sucrose degradation II (sucrose synthase) in Flavonifractor plautii
Subsystem of YL31 (AGStecher/OMM12-Resource), a genome-scale metabolic model of Flavonifractor plautii. It holds 10 reactions and 4 genes.

1. UTP:alpha-D-glucose-1-phosphate uridylyltransferase, EC 2.7.7.64, 2.7.7.9
   UTP + Glucose-1-phosphate <-> PPi + UDP-glucose  (cytosol)
   Genes: QQR04994_1

2. alpha-D-Glucose 1-phosphate 1,6-phosphomutase, EC 5.4.2.2, 2.7.5.1
   Glucose-1-phosphate <-> D-glucose-6-phosphate  (cytosol)
   Genes: QQR05129_1

3. D-glucose-6-phosphate aldose-ketose-isomerase, EC 5.3.1.9
   D-glucose-6-phosphate <-> D-fructose-6-phosphate  (cytosol)
   Genes: QQR07246_1 or QQR07432_1

4. beta-D-Glucose 6-phosphate ketol-isomerase, EC 5.3.1.9
   beta-D-Glucose 6-phosphate <-> D-fructose-6-phosphate  (cytosol)
   Genes: QQR07246_1 or QQR07432_1

5. alpha-D-Glucose 6-phosphate ketol-isomerase, EC 5.3.1.9
   D-glucose-6-phosphate <-> beta-D-Glucose 6-phosphate  (cytosol)
   Genes: QQR07246_1 or QQR07432_1

6. alpha-D-glucose 1,6-phosphomutase, EC 5.4.2.2, 2.7.5.1
   Glucose-1-phosphate <-> beta-D-Glucose 6-phosphate  (cytosol)
   Genes: QQR05129_1

7. D-Ribose 1,5-phosphomutase, EC 5.4.2.2, 2.7.5.1
   Ribose 1-phosphate <-> ribose-5-phosphate  (cytosol)
   Genes: QQR05129_1

8. alpha-D-Hexose 1-phosphate 1,6-phosphomutase, EC 5.4.2.2, 2.7.5.1
   alpha-D-Hexose 1-phosphate <-> alpha-D-Hexose 6-phosphate  (cytosol)
   Genes: QQR05129_1

9. D-Ribose 1,5-phosphomutase, EC 5.4.2.2, 2.7.5.1
   Ribose 1-phosphate <-> alpha-D-Ribose 5-phosphate  (cytosol)
   Genes: QQR05129_1

10. alpha-D-Glucose 6-phosphate ketol-isomerase, EC 5.3.1.9
   6-O-phosphonato-alpha-D-glucopyranose <-> 6-O-phosphonato-beta-D-fructofuranose  (cytosol)
   Genes: QQR07246_1 or QQR07432_1